Pathway: Valine, leucine and isoleucine degradation - Rhizobium sp. ACO-34A
KEGG pathway rhia00280
Organism: Rhizobium sp. ACO-34A (Prokaryotes > Bacteria > Alphaproteobacteria > Rhizobium)
Projected from a reference pathway through KEGG orthologs, so not all of it need apply to this organism.
Only part of this genome's gene assignments is listed here.
Class: Metabolism > Amino acid metabolism

[Reactions]
L-Leucine <=> 4-Methyl-2-oxopentanoate. L-Leucine + 2-Oxoglutarate <=> 4-Methyl-2-oxopentanoate + L-Glutamate (R01090, EC 2.6.1.42). Catalysed by branched-chain amino acid aminotransferase: ACO34A_06065.
4-Methyl-2-oxopentanoate + Thiamin diphosphate => 3-Methyl-1-hydroxybutyl-ThPP. 4-Methyl-2-oxopentanoate + Thiamin diphosphate <=> 3-Methyl-1-hydroxybutyl-ThPP + CO2 (R07601, EC 1.2.4.4). Catalysed by 2-oxoisovalerate dehydrogenase E1 component: ACO34A_26430.
3-Methyl-1-hydroxybutyl-ThPP + Enzyme N6-(lipoyl)lysine <=> [Dihydrolipoyllysine-residue (2-methylpropanoyl)transferase] S-(3-methylbutanoyl)dihydrolipoyllysine + Thiamin diphosphate (R07602, EC 1.2.4.4). Catalysed by 2-oxoisovalerate dehydrogenase E1 component: ACO34A_26430.
Enzyme N6-(dihydrolipoyl)lysine => Enzyme N6-(lipoyl)lysine. Enzyme N6-(dihydrolipoyl)lysine + NAD+ <=> Enzyme N6-(lipoyl)lysine + NADH + H+ (R07618, EC 1.8.1.4). Catalysed by dihydrolipoyl dehydrogenase: ACO34A_10835, ACO34A_21170.
(S)-3-Hydroxy-3-methylglutaryl-CoA => Acetoacetate. (S)-3-Hydroxy-3-methylglutaryl-CoA <=> Acetyl-CoA + Acetoacetate (R01360, EC 4.1.3.4). Catalysed by hydroxymethylglutaryl-CoA lyase: ACO34A_19080.
Propanoyl-CoA => (S)-Methylmalonyl-CoA. ATP + Propanoyl-CoA + HCO3- <=> ADP + Orthophosphate + (S)-Methylmalonyl-CoA (R01859, EC 6.4.1.3). Catalysed by propionyl-CoA carboxylase beta subunit: ACO34A_17985.
3-Methyl-2-oxobutanoic acid + Thiamin diphosphate => 2-Methyl-1-hydroxypropyl-ThPP. 3-Methyl-2-oxobutanoic acid + Thiamin diphosphate <=> 2-Methyl-1-hydroxypropyl-ThPP + CO2 (R07599, EC 1.2.4.4). Catalysed by 2-oxoisovalerate dehydrogenase E1 component: ACO34A_26430.
2-Methyl-1-hydroxypropyl-ThPP + Enzyme N6-(lipoyl)lysine <=> [Dihydrolipoyllysine-residue (2-methylpropanoyl)transferase] S-(2-methylpropanoyl)dihydrolipoyllysine + Thiamin diphosphate (R07600, EC 1.2.4.4). Catalysed by 2-oxoisovalerate dehydrogenase E1 component: ACO34A_26430.
(S)-3-Methyl-2-oxopentanoic acid + Thiamin diphosphate => 2-Methyl-1-hydroxybutyl-ThPP. (S)-3-Methyl-2-oxopentanoic acid + Thiamin diphosphate <=> 2-Methyl-1-hydroxybutyl-ThPP + CO2 (R07603, EC 1.2.4.4). Catalysed by 2-oxoisovalerate dehydrogenase E1 component: ACO34A_26430.
Enzyme N6-(lipoyl)lysine + 2-Methyl-1-hydroxybutyl-ThPP => [Dihydrolipoyllysine-residue (2-methylpropanoyl)transferase] S-(2-methylbutanoyl)dihydrolipoyllysine + Thiamin diphosphate. 2-Methyl-1-hydroxybutyl-ThPP + Enzyme N6-(lipoyl)lysine <=> [Dihydrolipoyllysine-residue (2-methylpropanoyl)transferase] S-(2-methylbutanoyl)dihydrolipoyllysine + Thiamin diphosphate (R07604, EC 1.2.4.4). Catalysed by 2-oxoisovalerate dehydrogenase E1 component: ACO34A_26430.
Acetyl-CoA <=> Acetoacetyl-CoA. 2 Acetyl-CoA <=> CoA + Acetoacetyl-CoA (R00238, EC 2.3.1.9). Catalysed by acetyl-CoA C-acetyltransferase: ACO34A_29325.
Acetoacetate => Acetoacetyl-CoA. ATP + Acetoacetate + CoA <=> AMP + Diphosphate + Acetoacetyl-CoA (R01357, EC 6.2.1.16). Catalysed by acetoacetyl-CoA synthetase: ACO34A_04715.
L-Valine <=> 3-Methyl-2-oxobutanoic acid. L-Valine + 2-Oxoglutarate <=> 3-Methyl-2-oxobutanoic acid + L-Glutamate (R01214, EC 2.6.1.42). Catalysed by branched-chain amino acid aminotransferase: ACO34A_06065.
L-Isoleucine <=> (S)-3-Methyl-2-oxopentanoic acid. L-Isoleucine + 2-Oxoglutarate <=> (S)-3-Methyl-2-oxopentanoic acid + L-Glutamate (R02199, EC 2.6.1.42). Catalysed by branched-chain amino acid aminotransferase: ACO34A_06065.
